One subsystem of AGORA2 Salmonella enterica subsp enterica serovar Newport str CVM N18486, a genome-scale metabolic model of Salmonella enterica subsp enterica serovar Newport str CVM N18486, version 2.01: 13 reactions and 24 genes.

- L-cysteinylglycine + H2O → L-cysteine + Glycine in the cytosol. Alanyl Aminopeptidase (Cys-Gly) (EC 3.4.11.1, 3.4.11.2, 3.4.11.23, 3.4.13.-, 3.4.13.18), encoded by (WP_001018214.1 or SEEN486_RS10470) or SEEN486_RS08745 or SEEN486_RS14580 or SEEN486_RS11025 or SEEN486_RS13670 or (SEEN486_RS22085 or WP_000133541.1) or (SEEN486_RS08925 or SEEN486_RS13670).
- ATP + L-cysteine + L-glutamate → ADP + gamma-L-Glutamyl-L-cysteine + H+ + phosphate in the cytosol. Gamma-Glutamylcysteine Synthetase (EC 6.3.2.2), encoded by WP_000611821.1 or SEEN486_RS00285 or WP_001196909.1.
- ATP + gamma-L-Glutamyl-L-cysteine + Glycine → ADP + Reduced glutathione + H+ + phosphate in the cytosol. Glutathione Synthetase (EC 6.3.2.3), encoded by WP_000593248.1 or SEEN486_RS01770.
- 15(S)-HPETE(1-) + 2 Reduced glutathione ⇌ Oxidized glutathione + H2O + (15S)-15-Hydroxy-5,8,11-cis-13-trans-eicosatetraenoate in the cytosol. Glutathione: 15-HPETE oxidoreductase, encoded by SEEN486_RS16035 or WP_001181571.1.
- 2 Reduced glutathione + NADP+ ⇌ Oxidized glutathione + H+ + NADPH in the cytosol. glutathione disulfide reductase (EC 1.8.1.7), encoded by SEEN486_RS04230.
- 2 Reduced glutathione + Hydrogen peroxide → Oxidized glutathione + 2 H2O in the cytosol. Glutathione Peroxidase (EC 1.11.1.9), encoded by (SEEN486_RS16035 or WP_001181571.1) or (SEEN486_RS16035 or WP_001181571.1).
- (gamma-Glutamylcysteine)n-glycine + Reduced glutathione ⇌ [Glu(-Cys)]n+1-Gly + Glycine in the cytosol. Glutathione:poly(4-glutamyl-cysteinyl)glycine 4-glutamylcysteinyltransferase, encoded by WP_000805094.1.
- gamma-L-Glutamyl-L-cysteine → 5-oxoprolinate + L-cysteine in the cytosol. (5-L-Glutamyl)-L-Amino-Acid 5-Glutamyltransferase (Cyclizing) (EC 2.3.2.4), encoded by WP_001219167.1.
- 5-oxoprolinate + ATP + 2 H2O → ADP + L-glutamate + H+ + phosphate in the cytosol. 5-Oxoproline Amidohydrolase (ATP-Hydrolysing) (Ir) (EC 3.5.2.9), encoded by WP_000105550.1 or SEEN486_RS01685.
- L-3-Cyanoalanine + L-glutamate + H+ ⇌ gamma-Glutamyl-beta-cyanoalanine + H2O in the cytosol. (5-Glutamyl)-peptide:amino-acid 5-glutamyltransferase (EC 2.3.2.2), encoded by SEEN486_RS03995.
- L-3-Cyanoalanine + L-glutamate + 2 H+ → gamma-Glutamyl-3-aminopropiononitrile + CO2 + H2O in the cytosol. (5-Glutamyl)-peptide:amino-acid 5-glutamyltransferase (EC 2.3.2.2), encoded by SEEN486_RS03995.
- L-cysteinylglycine + L-glutamate → Reduced glutathione + H2O in the cytosol. Gamma-glutamyltransferase (EC 2.3.2.2), encoded by SEEN486_RS03995.
- N1,N8-Bis(glutathionyl)spermidine + Hydroperoxide ⇌ H2O + ROH + Trypanothione disulfide in the cytosol. trypanothione:hydroperoxide oxidoreductase, encoded by WP_000152297.1 or WP_001068686.1.

Genes: SEEN486_RS03995, WP_001018214.1, SEEN486_RS10470, SEEN486_RS08745, SEEN486_RS14580, SEEN486_RS11025, SEEN486_RS13670, SEEN486_RS22085, WP_000133541.1, SEEN486_RS08925, WP_000611821.1, SEEN486_RS00285, WP_001196909.1, SEEN486_RS16035, WP_001181571.1, SEEN486_RS04230, WP_000593248.1, SEEN486_RS01770, WP_000105550.1, SEEN486_RS01685, WP_000805094.1, WP_000152297.1, WP_001068686.1, WP_001219167.1

Subsystem: Glutathione metabolism